# Metabolic pathways - Dermacentor albipictus (winter tick) (part 4 of 10)
KEGG pathway dalb01100
Organism: Dermacentor albipictus (winter tick) (Eukaryotes > Animals > other Arthropods > Chelicerates)
Derived from the reference map by orthology, which does not show that the pathway is active here.

[GABA biosynthesis, eukaryotes, putrescine => GABA (module M00135, complete in this genome)]
(2) N-Acetylputrescine <=> N4-Acetylaminobutanal. N-Acetylputrescine + H2O + Oxygen <=> N4-Acetylaminobutanal + Ammonia + Hydrogen peroxide (R04025, EC 1.4.3.4). Catalysed by monoamine oxidase: 135913624, 135914670.
(3) N4-Acetylaminobutanal <=> 4-Acetamidobutanoate. N4-Acetylaminobutanal + NAD+ + H2O <=> 4-Acetamidobutanoate + NADH + H+ (R05050, EC 1.2.1.3). Catalysed by aldehyde dehydrogenase (NAD+): 135898851, 135902225, 135913115, 139052995, 139054598; aldehyde dehydrogenase family 9 member A1: 135917001; aldehyde dehydrogenase family 7 member A1: Aldh7A1 (135896751).
(4) 4-Acetamidobutanoate <=> 4-Aminobutanoate. Reaction R01987. No gene is listed for this step.

[Glutathione biosynthesis, glutamate => glutathione (module M00118, complete in this genome)]
(1) L-Glutamate <=> gamma-L-Glutamyl-L-cysteine. ATP + L-Glutamate + L-Cysteine <=> ADP + Orthophosphate + gamma-L-Glutamyl-L-cysteine (R00894, EC 6.3.2.2). Catalysed by glutamate---cysteine ligase catalytic subunit: Gclc (135917248); glutamate---cysteine ligase regulatory subunit: Gclm (135911394).
(2) gamma-L-Glutamyl-L-cysteine <=> Glutathione. ATP + gamma-L-Glutamyl-L-cysteine + Glycine <=> ADP + Orthophosphate + Glutathione (R00497, EC 6.3.2.3). Catalysed by glutathione synthase: 135908861.

[Sphingosine degradation (module M00100, complete in this genome)]
(1) Sphingosine <=> Sphingosine 1-phosphate. Sphingosine + ATP <=> Sphingosine 1-phosphate + ADP (R01926, EC 2.7.1.91). Catalysed by sphingosine kinase: 135912910.
(2) Sphingosine 1-phosphate <=> Ethanolamine phosphate. Sphingosine 1-phosphate <=> Ethanolamine phosphate + Hexadecenal (R06516, EC 4.1.2.27). Catalysed by sphinganine-1-phosphate aldolase: Sply (139052401).

[UDP-Gal biosynthesis, Gal => UDP-Gal (module M00554, complete in this genome)]
(1) alpha-D-Galactose <=> alpha-D-Galactose 1-phosphate. ATP + alpha-D-Galactose <=> ADP + alpha-D-Galactose 1-phosphate (R01092, EC 2.7.1.6). Catalysed by galactokinase: 139048754.
(2) alpha-D-Galactose 1-phosphate <=> UDP-alpha-D-galactose. UDP-glucose + alpha-D-Galactose 1-phosphate <=> D-Glucose 1-phosphate + UDP-alpha-D-galactose (R00955, EC 2.7.7.12). Catalysed by UDPglucose--hexose-1-phosphate uridylyltransferase: Galt (135914522).

[Glycosphingolipid biosynthesis, lacto-series, LacCer => Lc4Cer (module M00070, complete in this genome)]
(1) Lactosylceramide <=> Lc3Cer. UDP-N-acetyl-D-glucosamine + Lactosylceramide <=> UDP + Lc3Cer (R05971, EC 2.4.1.206). Catalysed by beta-1,3-N-acetylglucosaminyltransferase 5: 135911915.
(2) Lc3Cer <=> Lc4Cer. UDP-D-galactose + Lc3Cer <=> UDP + Lc4Cer (R06006, EC 2.4.1.86). Catalysed by beta-1,3-galactosyltransferase 1: 135898413, 135899518, 135901433, 135904370, 135911401, 135911412, 135911413, 135917684, 139055208, 139055210.

[Glycogen degradation, glycogen => glucose-6P (module M00855, complete in this genome)]
(1) Starch <=> D-Glucose 1-phosphate. Starch + Orthophosphate <=> Amylose + D-Glucose 1-phosphate (R02111, EC 2.4.1.1). Catalysed by glycogen phosphorylase: 135915250, 135915252; glycogen debranching enzyme: 135906131.
(2) D-Glucose 1-phosphate <=> D-Glucose 6-phosphate (R08639, EC 5.4.2.2). Catalysed by phosphoglucomutase: Pgm1.

[GDP-L-Fuc biosynthesis, GDP-Man => GDP-L-Fuc (module M01016, complete in this genome)]
(1) GDP-mannose <=> GDP-4-dehydro-6-deoxy-D-mannose. GDP-mannose <=> GDP-4-dehydro-6-deoxy-D-mannose + H2O (R00888, EC 4.2.1.47). Catalysed by GDPmannose 4,6-dehydratase: Gmd (135912059).
(2) GDP-4-dehydro-6-deoxy-D-mannose <=> GDP-L-fucose. GDP-L-fucose + NADP+ <=> GDP-4-dehydro-6-deoxy-D-mannose + NADPH + H+ (R05692, EC 1.1.1.271). Catalysed by GDP-L-fucose synthase: Gmer (139051062).

[GDP-L-Fuc biosynthesis, L-Fuc => GDP-L-Fuc (module M01001, complete in this genome)]
(1) L-Fucose <=> L-Fucose 1-phosphate. ATP + L-Fucose <=> ADP + L-Fucose 1-phosphate (R03161, EC 2.7.1.52). Catalysed by fucokinase: 135915995.
(2) L-Fucose 1-phosphate <=> GDP-L-fucose. GTP + L-Fucose 1-phosphate <=> Diphosphate + GDP-L-fucose (R01951, EC 2.7.7.30). Catalysed by fucose-1-phosphate guanylyltransferase: 135914087.

[Lysine degradation, lysine => saccharopine => acetoacetyl-CoA (module M00032, partly present)]
(1) L-Lysine <=> N6-(L-1,3-Dicarboxypropyl)-L-lysine. N6-(L-1,3-Dicarboxypropyl)-L-lysine + NADP+ + H2O <=> L-Lysine + 2-Oxoglutarate + NADPH + H+ (R00716, EC 1.5.1.8). Catalysed by alpha-aminoadipic semialdehyde synthase: LKRSDH (135919030).
(2) N6-(L-1,3-Dicarboxypropyl)-L-lysine <=> L-2-Aminoadipate 6-semialdehyde. N6-(L-1,3-Dicarboxypropyl)-L-lysine + NAD+ + H2O <=> L-Glutamate + L-2-Aminoadipate 6-semialdehyde + NADH + H+ (R02313, EC 1.5.1.9). Catalysed by alpha-aminoadipic semialdehyde synthase: LKRSDH.
(3) L-2-Aminoadipate 6-semialdehyde <=> L-2-Aminoadipate. L-2-Aminoadipate 6-semialdehyde + NAD+ + H2O <=> L-2-Aminoadipate + NADH + H+ (R03102, EC 1.2.1.31). Catalysed by aldehyde dehydrogenase family 7 member A1: Aldh7A1. Alternatively: L-2-Aminoadipate 6-semialdehyde + NADP+ + H2O <=> L-2-Aminoadipate + NADPH + H+ (R03103, EC 1.2.1.31). Catalysed by aldehyde dehydrogenase family 7 member A1: Aldh7A1.
(4) L-2-Aminoadipate <=> 2-Oxoadipate. Reaction R01939. No gene is listed for this step.
(5) 2-Oxoadipate + Enzyme N6-(lipoyl)lysine => [Dihydrolipoyllysine-residue succinyltransferase] S-glutaryldihydrolipoyllysine. 2-Oxoadipate + Enzyme N6-(lipoyl)lysine <=> [Dihydrolipoyllysine-residue succinyltransferase] S-glutaryldihydrolipoyllysine + CO2 (R01940, EC 1.2.4.-). Catalysed by 2-oxoadipate dehydrogenase E1 component: 135897552. Alternatively: 2-Oxoadipate + Thiamin diphosphate <=> 4-Carboxy-1-hydroxybutyryl-ThPP + CO2 (R13166, EC 1.2.4.-). Catalysed by 2-oxoadipate dehydrogenase E1 component: 135897552. Then: 4-Carboxy-1-hydroxybutyryl-ThPP + Enzyme N6-(lipoyl)lysine <=> [Dihydrolipoyllysine-residue succinyltransferase] S-glutaryldihydrolipoyllysine + Thiamin diphosphate (R13167, EC 1.2.4.-). Catalysed by 2-oxoadipate dehydrogenase E1 component: 135897552.
(6) [Dihydrolipoyllysine-residue succinyltransferase] S-glutaryldihydrolipoyllysine => Glutaryl-CoA. Glutaryl-CoA + Enzyme N6-(dihydrolipoyl)lysine <=> CoA + [Dihydrolipoyllysine-residue succinyltransferase] S-glutaryldihydrolipoyllysine (R02571, EC 2.3.1.61). Catalysed by 2-oxoglutarate dehydrogenase E2 component (dihydrolipoamide succinyltransferase): 135905694.
- Alternative to steps 5-6: 2-Oxoadipate <=> Glutaryl-CoA. 2-Oxoadipate + CoA + NAD+ <=> Glutaryl-CoA + CO2 + NADH + H+ (R01933, EC 1.2.1.-). Catalysed by dihydrolipoyl dehydrogenase: 135909237; 2-oxoglutarate dehydrogenase E2 component (dihydrolipoamide succinyltransferase): 135905694; 2-oxoadipate dehydrogenase E1 component: 135897552.
(7) New starting compound: Enzyme N6-(dihydrolipoyl)lysine <=> Enzyme N6-(lipoyl)lysine. Reaction R07618 (135909237), as in step 6 of module M00009.
(8) From the product of step 6: Glutaryl-CoA <=> Crotonoyl-CoA. Glutaryl-CoA + Electron-transferring flavoprotein <=> Crotonoyl-CoA + Reduced electron-transferring flavoprotein + CO2 (R02488, EC 1.3.8.6). Catalysed by glutaryl-CoA dehydrogenase: 139055880.
(9) Crotonoyl-CoA <=> (S)-3-Hydroxybutanoyl-CoA. Reaction R03026 (135921891, Mtpalpha), as in step 26 of module M00087.
(10) (S)-3-Hydroxybutanoyl-CoA <=> Acetoacetyl-CoA. Reaction R01975 (139048193), as in step 27 of module M00087.

[GPI-anchor biosynthesis, core oligosaccharide (module M00065, partly present)]
(1) 1-Phosphatidyl-D-myo-inositol <=> (GlcNAc)1 (Ino-P)1. UDP-N-acetyl-D-glucosamine + 1-Phosphatidyl-D-myo-inositol <=> UDP + G00143 (R05916, EC 2.4.1.198). Catalysed by phosphatidylinositol N-acetylglucosaminyltransferase subunit A: PIG-A (135918905); phosphatidylinositol N-acetylglucosaminyltransferase subunit H: PIG-H (135914357); phosphatidylinositol N-acetylglucosaminyltransferase subunit C: PIG-C (135897719); phosphatidylinositol N-acetylglucosaminyltransferase subunit Q: PIG-Q (135918330); phosphatidylinositol N-acetylglucosaminyltransferase subunit P: PIG-P (135913036).
(2) (GlcNAc)1 (Ino-P)1 <=> (GlcN)1 (Ino-P)1. G00143 + H2O <=> G00144 + Acetate (R05917, EC 3.5.1.89). Catalysed by N-acetylglucosaminylphosphatidylinositol deacetylase: PIG-L (139056044).
(3) (GlcN)1 (Ino-P)1 <=> (GlcN)1 (Ino(acyl)-P)1. G00144 + Palmitoyl-CoA <=> G00145 + CoA (R05918, EC 2.3.-.-). Catalysed by glucosaminylphosphatidylinositol acyltransferase: 135906097.
(4) (GlcN)1 (Ino(acyl)-P)1 <=> (GlcN)1 (Ino(acyl)-P)1 (Man)1. Dolichyl phosphate D-mannose + G00145 <=> Dolichyl phosphate + G00146 (R05919, EC 2.4.1.-). Catalysed by GPI mannosyltransferase 1 subunit M: PIG-M (135900291); GPI mannosyltransferase 1 subunit X: 135920125.
(5) (GlcN)1 (Ino(acyl)-P)1 (Man)1 <=> (GlcN)1 (Ino(acyl)-P)1 (Man)2. G00146 + Dolichyl phosphate D-mannose <=> G13128 + Dolichyl phosphate (R12350, EC 2.4.1.-). Catalysed by GPI mannosyltransferase 2: PIG-V (135911121).
(6) (GlcN)1 (Ino(acyl)-P)1 (Man)2 <=> (GlcN)1 (Ino(acyl)-P)1 (Man)2 (EtN)1 (P)1. G13128 + Phosphatidylethanolamine <=> G00148 + 1,2-Diacyl-sn-glycerol (R12351, EC 2.7.-.-). Catalysed by GPI ethanolamine phosphate transferase 1: 139054224.
(7) (GlcN)1 (Ino(acyl)-P)1 (Man)2 (EtN)1 (P)1 <=> (GlcN)1 (Ino(acyl)-P)1 (Man)3 (EtN)1 (P)1. Dolichyl phosphate D-mannose + G00148 <=> Dolichyl phosphate + G00149 (R05922, EC 2.4.1.-). Catalysed by GPI mannosyltransferase 3: PIG-B (135921376).
(8) (GlcN)1 (Ino(acyl)-P)1 (Man)3 (EtN)1 (P)1 <=> (GlcN)1 (Ino(acyl)-P)1 (Man)3 (EtN)2 (P)2. Phosphatidylethanolamine + G00149 <=> 1,2-Diacyl-sn-glycerol + G13044 (R08107, EC 2.7.-.-). Catalysed by GPI ethanolamine phosphate transferase 2/3 subunit F: PIG-F (135914372); GPI ethanolamine phosphate transferase 3 subunit O: PIG-O (135921949).
(9) (GlcN)1 (Ino(acyl)-P)1 (Man)3 (EtN)2 (P)2 <=> (GlcN)1 (Ino(acyl)-P)1 (Man)3 (EtN)3 (P)3. Phosphatidylethanolamine + G13044 <=> 1,2-Diacyl-sn-glycerol + G13152 (R12702, EC 2.7.-.-). Catalysed by GPI ethanolamine phosphate transferase 2/3 subunit F: PIG-F; ethanolamine phosphate transferase 2 subunit G: PIG-G (135913061).

[Tetrahydrofolate biosynthesis, GTP => THF (module M00126, partly present)]
(1) GTP <=> Formamidopyrimidine nucleoside triphosphate. Reaction R00428 (Pu), as in step 1 of module M00842.
(2) Formamidopyrimidine nucleoside triphosphate <=> 2,5-Diaminopyrimidine nucleoside triphosphate. Reaction R05046 (Pu), as in step 2 of module M00842.
(3) 2,5-Diaminopyrimidine nucleoside triphosphate <=> 2,5-Diamino-6-(5'-triphosphoryl-3',4'-trihydroxy-2'-oxopentyl)-amino-4-oxopyrimidine. Reaction R05048 (Pu), as in step 3 of module M00842.
(4) 2,5-Diamino-6-(5'-triphosphoryl-3',4'-trihydroxy-2'-oxopentyl)-amino-4-oxopyrimidine <=> 7,8-Dihydroneopterin 3'-triphosphate. Reaction R04639 (Pu), as in step 4 of module M00842.
(5) 7,8-Dihydroneopterin 3'-triphosphate <=> Dihydroneopterin phosphate. Reaction R04638. No gene is listed for this step.
(6) Dihydroneopterin phosphate <=> 7,8-Dihydroneopterin. Reaction R04621. No gene is listed for this step.
- Alternative to steps 5-6: 7,8-Dihydroneopterin 3'-triphosphate <=> 7,8-Dihydroneopterin. 7,8-Dihydroneopterin 3'-triphosphate + 3 H2O <=> 7,8-Dihydroneopterin + 3 Orthophosphate (R04620, EC 3.1.3.1). Catalysed by alkaline phosphatase: 135897410, 135905472, 135909351, 135909355.
(7) 7,8-Dihydroneopterin <=> 6-(Hydroxymethyl)-7,8-dihydropterin. Reaction R03504. No gene is listed for this step.
(8) 6-(Hydroxymethyl)-7,8-dihydropterin <=> 6-Hydroxymethyl-7,8-dihydropterin diphosphate. Reaction R03503. No gene is listed for this step.
(9) From the product of step 7: 6-(Hydroxymethyl)-7,8-dihydropterin <=> Dihydropteroate. Reaction R03066. No gene is listed for this step.
(10) From the product of step 8: 6-Hydroxymethyl-7,8-dihydropterin diphosphate <=> Dihydropteroate. Reaction R03067. No gene is listed for this step.
(11) Dihydropteroate <=> Dihydrofolate. ATP + Dihydropteroate + L-Glutamate <=> ADP + Orthophosphate + Dihydrofolate (R02237, EC 6.3.2.17). Catalysed by folylpolyglutamate synthase: 139048107.
(12) Dihydrofolate <=> Tetrahydrofolate. Tetrahydrofolate + NAD+ <=> Dihydrofolate + NADH + H+ (R00936, EC 1.5.1.3). Catalysed by dihydrofolate reductase: Dhfr (135898642). Alternatively: Tetrahydrofolate + NADP+ <=> Dihydrofolate + NADPH + H+ (R00939, EC 1.5.1.3). Catalysed by dihydrofolate reductase: Dhfr.

[Methionine salvage pathway (module M00034, partly present)]
(1) L-Methionine <=> S-Adenosyl-L-methionine. Reaction R00177 (135907702, 135907707, 135909706), as in step 1 of module M00035.
(2) S-Adenosyl-L-methionine <=> S-Adenosylmethioninamine. S-Adenosyl-L-methionine + H+ <=> S-Adenosylmethioninamine + CO2 (R00178, EC 4.1.1.50). Catalysed by S-adenosylmethionine decarboxylase: SamDC (135918048).
(3) S-Adenosylmethioninamine <=> 5'-Methylthioadenosine. S-Adenosylmethioninamine + Putrescine <=> 5'-Methylthioadenosine + Spermidine (R01920, EC 2.5.1.16). Catalysed by spermidine synthase: SpdS (135910425).
(4) 5'-Methylthioadenosine <=> 5-Methylthio-D-ribose. Reaction R01401. No gene is listed for this step.
(5) 5-Methylthio-D-ribose <=> S-Methyl-5-thio-D-ribose 1-phosphate. Reaction R04143. No gene is listed for this step.
- Alternative to steps 4-5: 5'-Methylthioadenosine <=> S-Methyl-5-thio-D-ribose 1-phosphate. 5'-Methylthioadenosine + Orthophosphate <=> Adenine + S-Methyl-5-thio-D-ribose 1-phosphate (R01402, EC 2.4.2.28). Catalysed by 5'-methylthioadenosine phosphorylase: Mtap (135907187).
(6) S-Methyl-5-thio-D-ribose 1-phosphate <=> S-Methyl-5-thio-D-ribulose 1-phosphate (R04420, EC 5.3.1.23). Catalysed by methylthioribose-1-phosphate isomerase: 135920499.
(7) S-Methyl-5-thio-D-ribulose 1-phosphate <=> 2,3-Diketo-5-methylthiopentyl-1-phosphate. Reaction R07392. No gene is listed for this step.
(8) 2,3-Diketo-5-methylthiopentyl-1-phosphate <=> 2-Hydroxy-3-keto-5-methylthiopentenyl-1-phosphate. Reaction R07393. No gene is listed for this step.
(9) 2-Hydroxy-3-keto-5-methylthiopentenyl-1-phosphate <=> 1,2-Dihydroxy-5-(methylthio)pent-1-en-3-one. Reaction R07394. No gene is listed for this step.
- Alternative to steps 8-9: 2,3-Diketo-5-methylthiopentyl-1-phosphate <=> 1,2-Dihydroxy-5-(methylthio)pent-1-en-3-one. 2,3-Diketo-5-methylthiopentyl-1-phosphate + H2O <=> 1,2-Dihydroxy-5-(methylthio)pent-1-en-3-one + Orthophosphate (R07395, EC 3.1.3.77). Catalysed by enolase-phosphatase E1: Enoph (139047303).
(10) 1,2-Dihydroxy-5-(methylthio)pent-1-en-3-one <=> 4-Methylthio-2-oxobutanoic acid. 1,2-Dihydroxy-5-(methylthio)pent-1-en-3-one + Oxygen <=> 4-Methylthio-2-oxobutanoic acid + Formate (R07364, EC 1.13.11.54). Catalysed by 1,2-dihydroxy-3-keto-5-methylthiopentene dioxygenase: 135898740, 135919385.
(11) 4-Methylthio-2-oxobutanoic acid <=> L-Methionine. 4-Methylthio-2-oxobutanoic acid + L-Glutamate <=> L-Methionine + 2-Oxoglutarate (R07396, EC 2.6.1.5). Catalysed by tyrosine aminotransferase: Tat.

[Glucuronate pathway (uronate pathway) (module M00014, partly present)]
(1) UDP-glucose <=> UDP-glucuronate. UDP-glucose + H2O + 2 NAD+ <=> UDP-glucuronate + 2 NADH + 2 H+ (R00286, EC 1.1.1.22). Catalysed by UDPglucose 6-dehydrogenase: sgl (135902545).
(2) UDP-glucuronate <=> beta-D-Glucuronoside. Reaction R01383. No gene is listed for this step.
(3) beta-D-Glucuronoside <=> D-Glucuronate. H2O + beta-D-Glucuronoside <=> D-Glucuronate + Alcohol (R01478, EC 3.2.1.31). Catalysed by beta-glucuronidase: 135902267, 139054594.
(4) D-Glucuronate <=> L-Gulonate. L-Gulonate + NADP+ <=> D-Glucuronate + NADPH + H+ (R01481, EC 1.1.1.2). Catalysed by alcohol dehydrogenase (NADP+): 135918016.
(5) L-Gulonate <=> 3-Dehydro-L-gulonate. L-Gulonate + NAD+ <=> 3-Dehydro-L-gulonate + NADH + H+ (R02640, EC 1.1.1.45). Catalysed by L-gulonate 3-dehydrogenase: Had1 (135906258).
(6) 3-Dehydro-L-gulonate <=> L-Xylulose. 3-Dehydro-L-gulonate <=> L-Xylulose + CO2 (R01905, EC 4.1.1.34). Catalysed by dehydro-L-gulonate decarboxylase: 135900877.
(7) L-Xylulose <=> Xylitol. Xylitol + NADP+ <=> L-Xylulose + NADPH + H+ (R01904, EC 1.1.1.10). Catalysed by L-xylulose reductase: 135904848, 139049488.
(8) Xylitol <=> D-Xylulose. Xylitol + NAD+ <=> D-Xylulose + NADH + H+ (R01896, EC 1.1.1.14). Catalysed by L-iditol 2-dehydrogenase: 139061067.
(9) D-Xylulose <=> D-Xylulose 5-phosphate. ATP + D-Xylulose <=> ADP + D-Xylulose 5-phosphate (R01639, EC 2.7.1.17). Catalysed by xylulokinase: 139054669.

[Photorespiration (module M00532, partly present)]
(1) D-Ribulose 1,5-bisphosphate <=> 2-Phosphoglycolate + 3-Phospho-D-glycerate. Reaction R03140. No gene is listed for this step.
(2) 2-Phosphoglycolate <=> Glycolate. 2-Phosphoglycolate + H2O <=> Glycolate + Orthophosphate (R01334, EC 3.1.3.18). Catalysed by phosphoglycolate phosphatase: 135908481.
(3) Glycolate + Oxygen <=> Glyoxylate + Hydrogen peroxide (R00475, EC 1.1.3.15). Catalysed by (S)-2-hydroxy-acid oxidase: 135896300, 135900701, 135901631, 135901874, 135910894, 135912294, 135913671, 135913675, 135913680, 135914273, 135914274, 135914286, 135914294, 135914515, 135918321, 135921181, 139049179, 139049180, 139049181, 139055970.
(4) Hydrogen peroxide => Oxygen. 2 Hydrogen peroxide <=> Oxygen + 2 H2O (R00009, EC 1.11.1.6). Catalysed by catalase: Cat (135911483).
(5) From the product of step 3: Glyoxylate + L-Glutamate <=> 2-Oxoglutarate + Glycine. Glycine + 2-Oxoglutarate <=> Glyoxylate + L-Glutamate (R00372, EC 2.6.1.44). Catalysed by alanine-glyoxylate transaminase / (R)-3-amino-2-methylpropionate-pyruvate transaminase: 139050987.
- Alternative to step 5: Glyoxylate <=> Glycine. L-Alanine + Glyoxylate <=> Pyruvate + Glycine (R00369, EC 2.6.1.44). Catalysed by alanine-glyoxylate transaminase / (R)-3-amino-2-methylpropionate-pyruvate transaminase: 139050987.
(6) Glycine <=> L-Serine. Reaction R00945 (135897565, Shmt), as in step 1 of module M00141.
(7) L-Serine + Glyoxylate <=> Hydroxypyruvate + Glycine. Reaction R00588. No gene is listed for this step.
(8) Hydroxypyruvate <=> D-Glycerate. D-Glycerate + NAD+ <=> Hydroxypyruvate + NADH + H+ (R01388, EC 1.1.1.81). Catalysed by glyoxylate/hydroxypyruvate reductase: 135906201, 135920475, 139047787. Alternatively: D-Glycerate + NADP+ <=> Hydroxypyruvate + NADPH + H+ (R01392, EC 1.1.1.79, 1.1.1.81). Catalysed by glyoxylate/hydroxypyruvate reductase: 135906201, 135920475, 139047787.
(9) D-Glycerate <=> 3-Phospho-D-glycerate. Reaction R01514. No gene is listed for this step.
(10) From the product of step 7: Glycine <=> Ammonia. Reaction R01221 (135921868, 135909237, 135901404, ppl), as in step 4 of module M00621.

[Ubiquinone biosynthesis, eukaryotes, 4-hydroxybenzoate + polyprenyl-PP => ubiquinone (module M00128, partly present)]
(1) 4-Hydroxybenzoate + all-trans-Polyprenyl diphosphate <=> 4-Hydroxy-3-polyprenylbenzoate. all-trans-Polyprenyl diphosphate + 4-Hydroxybenzoate <=> 4-Hydroxy-3-polyprenylbenzoate + Diphosphate (R05000, EC 2.5.1.39). Catalysed by 4-hydroxybenzoate polyprenyltransferase: Coq2 (135898199).
(2) 4-Hydroxy-3-polyprenylbenzoate <=> 3,4-Dihydroxy-5-polyprenylbenzoate. 4-Hydroxy-3-polyprenylbenzoate + 2 Reduced [2Fe-2S] ferredoxin + Oxygen + 2 H+ <=> 3,4-Dihydroxy-5-polyprenylbenzoate + 2 Oxidized [2Fe-2S] ferredoxin + H2O (R08770, EC 1.14.15.45). Catalysed by 4-hydroxy-3-polyprenylbenzoate 5-hydroxylase / 2-methoxy-6-polyprenylphenol 4-hydroxylase: Coq6 (135899064).
(3) 3,4-Dihydroxy-5-polyprenylbenzoate <=> 3-Methoxy-4-hydroxy-5-polyprenylbenzoate. 3,4-Dihydroxy-5-polyprenylbenzoate + S-Adenosyl-L-methionine <=> 3-Methoxy-4-hydroxy-5-polyprenylbenzoate + S-Adenosyl-L-homocysteine (R08771, EC 2.1.1.114). Catalysed by polyprenyldihydroxybenzoate methyltransferase / 3-demethylubiquinol 3-O-methyltransferase: 139060206.
(4) 3-Methoxy-4-hydroxy-5-polyprenylbenzoate <=> 2-Polyprenyl-6-methoxyphenol. 3-Methoxy-4-hydroxy-5-polyprenylbenzoate <=> 2-Polyprenyl-6-methoxyphenol + CO2 (R08772, EC 4.1.1.130). Catalysed by 4-hydroxy-3-methoxy-5-polyprenylbenzoate decarboxylase: Coq4 (139047575).
(5) 2-Polyprenyl-6-methoxyphenol <=> 2-Methoxy-6-all-trans-polyprenyl-1,4-benzoquinol. 2-Polyprenyl-6-methoxyphenol + 2 Reduced [2Fe-2S] ferredoxin + Oxygen + 2 H+ <=> 2-Methoxy-6-all-trans-polyprenyl-1,4-benzoquinol + 2 Oxidized [2Fe-2S] ferredoxin + H2O (R13426, EC 1.14.15.46). Catalysed by 4-hydroxy-3-polyprenylbenzoate 5-hydroxylase / 2-methoxy-6-polyprenylphenol 4-hydroxylase: Coq6.
(6) 2-Methoxy-6-all-trans-polyprenyl-1,4-benzoquinol <=> 5-Methoxy-2-methyl-3-(all-trans-polyprenyl)benzene-1,4-diol. S-Adenosyl-L-methionine + 2-Methoxy-6-all-trans-polyprenyl-1,4-benzoquinol <=> S-Adenosyl-L-homocysteine + 5-Methoxy-2-methyl-3-(all-trans-polyprenyl)benzene-1,4-diol (R09737, EC 2.1.1.201). Catalysed by 2-methoxy-6-polyprenyl-1,4-benzoquinol methylase: Coq5 (135910743).
(7) 5-Methoxy-2-methyl-3-(all-trans-polyprenyl)benzene-1,4-diol => 2-Polyprenyl-3-methyl-6-methoxy-1,4-benzoquinone. Reaction R13456. No gene is listed for this step.
(8) 2-Polyprenyl-3-methyl-6-methoxy-1,4-benzoquinone <=> 2-Polyprenyl-3-methyl-5-hydroxy-6-methoxy-1,4-benzoquinone. Reaction R13408. No gene is listed for this step.
(9) 2-Polyprenyl-3-methyl-5-hydroxy-6-methoxy-1,4-benzoquinone <=> Ubiquinone. 2-Polyprenyl-3-methyl-5-hydroxy-6-methoxy-1,4-benzoquinone + S-Adenosyl-L-methionine <=> Ubiquinone + S-Adenosyl-L-homocysteine (R08781, EC 2.1.1.64). Catalysed by polyprenyldihydroxybenzoate methyltransferase / 3-demethylubiquinol 3-O-methyltransferase: 139060206.

[Ascorbate biosynthesis, animals, glucose-1P => ascorbate (module M00129, partly present)]
(1) D-Glucose 1-phosphate <=> UDP-glucose. Reaction R00289 (UGP), as in step 3 of module M00549.
(2) UDP-glucose <=> UDP-glucuronate. Reaction R00286 (sgl), as in step 1 of module M00014.
(3) UDP-glucuronate <=> beta-D-Glucuronoside. Reaction R01383. No gene is listed for this step.
(4) beta-D-Glucuronoside <=> D-Glucuronate. Reaction R01478 (135902267, 139054594), as in step 3 of module M00014.
(5) D-Glucuronate <=> L-Gulonate. Reaction R01481 (135918016), as in step 4 of module M00014.
(6) L-Gulonate <=> L-Gulono-1,4-lactone. L-Gulono-1,4-lactone + H2O <=> L-Gulonate (R02933, EC 3.1.1.17). Catalysed by gluconolactonase: 135913653, 135913655, 135914248, 135914249, 139046989, 139052884, 139052888, 139052891.
(7) L-Gulono-1,4-lactone => Ascorbate. L-Gulono-1,4-lactone + Oxygen <=> L-xylo-Hexulonolactone + Hydrogen peroxide (R03184, EC 1.1.3.8). Catalysed by L-gulonolactone oxidase: 135906082. Then: Ascorbate <=> L-xylo-Hexulonolactone (R00647). Non-enzymatic. Alternatively: L-Gulono-1,4-lactone + Oxygen <=> Ascorbate + Hydrogen peroxide (R10053, EC 1.1.3.8). Catalysed by L-gulonolactone oxidase: 135906082.

[De novo pyrimidine biosynthesis, glutamine (+ PRPP) => UMP (module M00051, partly present)]
(1) L-Glutamine <=> Carbamoyl phosphate. 2 ATP + L-Glutamine + HCO3- + H2O <=> 2 ADP + Orthophosphate + L-Glutamate + Carbamoyl phosphate (R00575, EC 6.3.5.5). Catalysed by carbamoyl-phosphate synthase / aspartate carbamoyltransferase / dihydroorotase: r (139061320).
(2) Carbamoyl phosphate <=> N-Carbamoyl-L-aspartate. Carbamoyl phosphate + L-Aspartate <=> Orthophosphate + N-Carbamoyl-L-aspartate (R01397, EC 2.1.3.2). Catalysed by carbamoyl-phosphate synthase / aspartate carbamoyltransferase / dihydroorotase: r.
(3) N-Carbamoyl-L-aspartate <=> (S)-Dihydroorotate. (S)-Dihydroorotate + H2O <=> N-Carbamoyl-L-aspartate (R01993, EC 3.5.2.3). Catalysed by carbamoyl-phosphate synthase / aspartate carbamoyltransferase / dihydroorotase: r.
(4) (S)-Dihydroorotate <=> Orotate. (S)-Dihydroorotate + Quinone <=> Orotate + Hydroquinone (R01868, EC 1.3.5.2). Catalysed by dihydroorotate dehydrogenase: Dhod (135908628).
(5) Orotate + 5-Phospho-alpha-D-ribose 1-diphosphate <=> Orotidine 5'-phosphate. Orotidine 5'-phosphate + Diphosphate <=> Orotate + 5-Phospho-alpha-D-ribose 1-diphosphate (R01870, EC 2.4.2.10). Catalysed by uridine monophosphate synthetase: 139049519, 139049539.
(6) Orotidine 5'-phosphate <=> UMP. Orotidine 5'-phosphate <=> UMP + CO2 (R00965, EC 4.1.1.23). Catalysed by uridine monophosphate synthetase: 139049519, 139049539.

[Malonate semialdehyde pathway, propanoyl-CoA => acetyl-CoA (module M00013, partly present)]
(1) Propanoyl-CoA <=> Propenoyl-CoA. Electron-transferring flavoprotein + Propanoyl-CoA <=> Reduced electron-transferring flavoprotein + Propenoyl-CoA (R04432, EC 1.3.8.1). Catalysed by butyryl-CoA dehydrogenase: Arc42. Alternatively: Propanoyl-CoA + Oxygen <=> Propenoyl-CoA + Hydrogen peroxide (R12356, EC 1.3.3.6). Catalysed by acyl-CoA oxidase: Acox3, ACOX1.
(2) Propenoyl-CoA <=> 3-Hydroxypropionyl-CoA. 3-Hydroxypropionyl-CoA <=> Propenoyl-CoA + H2O (R03045, EC 4.2.1.17). Catalysed by enoyl-CoA hydratase: 135921891; enoyl-CoA hydratase / long-chain 3-hydroxyacyl-CoA dehydrogenase: Mtpalpha.
(3) 3-Hydroxypropionyl-CoA <=> 3-Hydroxypropanoate. 3-Hydroxypropanoate + CoA <=> 3-Hydroxypropionyl-CoA + H2O (R03158, EC 3.1.2.4). Catalysed by 3-hydroxyisobutyryl-CoA hydrolase: Hibch (135905283).
(4) 3-Hydroxypropanoate <=> 3-Oxopropanoate. Reaction R01608. No gene is listed for this step.
(5) 3-Oxopropanoate <=> Acetyl-CoA. 3-Oxopropanoate + CoA + NAD+ <=> Acetyl-CoA + CO2 + NADH + H+ (R00705, EC 1.2.1.18, 1.2.1.27). Catalysed by malonate-semialdehyde dehydrogenase (acetylating) / methylmalonate-semialdehyde dehydrogenase: 139047795. Alternatively: 3-Oxopropanoate + CoA + NADP+ <=> Acetyl-CoA + CO2 + NADPH + H+ (R00706, EC 1.2.1.18). Catalysed by malonate-semialdehyde dehydrogenase (acetylating) / methylmalonate-semialdehyde dehydrogenase: 139047795.

[N-glycan biosynthesis, complex type (module M00075, partly present)]
(1) (GlcNAc)3 (Man)5 (Asn)1 <=> (GlcNAc)3 (Man)3 (Asn)1. G00013 + 2 H2O <=> G00014 + 2 alpha-D-Mannose (R05984, EC 3.2.1.114). Catalysed by alpha-mannosidase II: alpha-Man-IIa (135899563).
(2) (GlcNAc)3 (Man)3 (Asn)1 <=> (GlcNAc)4 (Man)3 (Asn)1. UDP-N-acetyl-D-glucosamine + G00014 <=> UDP + G00015 (R05985, EC 2.4.1.143). Catalysed by alpha-1,6-mannosyl-glycoprotein beta-1,2-N-acetylglucosaminyltransferase: 139047688, 139060789.
(3) (GlcNAc)4 (Man)3 (Asn)1 <=> (GlcNAc)5 (Man)3 (Asn)1. UDP-N-acetyl-D-glucosamine + G00015 <=> UDP + G00019 (R05986, EC 2.4.1.144). Catalysed by beta-1,4-mannosyl-glycoprotein beta-1,4-N-acetylglucosaminyltransferase: 135907509, 135908348, 135909643, 135913970, 139052516.
(4) From the product of step 2: (GlcNAc)4 (Man)3 (Asn)1 <=> (GlcNAc)5 (Man)3 (Asn)1. UDP-N-acetyl-D-glucosamine + G00015 <=> UDP + G00020 (R05987, EC 2.4.1.145). Catalysed by alpha-1,3-mannosylglycoprotein beta-1,4-N-acetylglucosaminyltransferase A/B: 139057281.
(5) (GlcNAc)5 (Man)3 (Asn)1 <=> (GlcNAc)6 (Man)3 (Asn)1. Reaction R05991. No gene is listed for this step.
(6) (GlcNAc)6 (Man)3 (Asn)1 <=> (GlcNAc)7 (Man)3 (Asn)1. Reaction R05992. No gene is listed for this step.
(7) From the product of step 2: (GlcNAc)4 (Man)3 (Asn)1 <=> Core fucose. GDP-L-fucose + G00015 <=> GDP + Core fucose (R05988, EC 2.4.1.68). Catalysed by glycoprotein 6-alpha-L-fucosyltransferase: 135896368, 135908629, 139050690.
(8) Core fucose <=> (Gal)2 (GlcNAc)4 (LFuc)1 (Man)3 (Asn)1. 2 UDP-D-galactose + Core fucose <=> 2 UDP + G00017 (R05989, EC 2.4.1.38). Catalysed by beta-1,4-galactosyltransferase 3: 135898174.
(9) (Gal)2 (GlcNAc)4 (LFuc)1 (Man)3 (Asn)1 <=> DS 3. Reaction R05990. No gene is listed for this step.

[beta-Oxidation, peroxisome, tri/dihydroxycholestanoyl-CoA => choloyl/chenodeoxycholoyl-CoA (module M00862, partly present)]
(1) (25S)-3alpha,7alpha,12alpha-Trihydroxy-5beta-cholestan-26-oyl-CoA <=> (24E)-3alpha,7alpha,12alpha-Trihydroxy-5beta-cholest-24-enoyl-CoA. Reaction R08735. No gene is listed for this step.
(2) (24E)-3alpha,7alpha,12alpha-Trihydroxy-5beta-cholest-24-enoyl-CoA <=> (24R,25R)-3alpha,7alpha,12alpha,24-Tetrahydroxy-5beta-cholestanoyl-CoA. (24R,25R)-3alpha,7alpha,12alpha,24-Tetrahydroxy-5beta-cholestanoyl-CoA <=> (24E)-3alpha,7alpha,12alpha-Trihydroxy-5beta-cholest-24-enoyl-CoA + H2O (R04813, EC 4.2.1.107). Catalysed by (3R)-3-hydroxyacyl-CoA dehydrogenase / 3a,7a,12a-trihydroxy-5b-cholest-24-enoyl-CoA hydratase / enoyl-CoA hydratase 2: Mfe2.
(3) (24R,25R)-3alpha,7alpha,12alpha,24-Tetrahydroxy-5beta-cholestanoyl-CoA <=> 3alpha,7alpha,12alpha-Trihydroxy-5beta-24-oxocholestanoyl-CoA. (24R,25R)-3alpha,7alpha,12alpha,24-Tetrahydroxy-5beta-cholestanoyl-CoA + NAD+ <=> 3alpha,7alpha,12alpha-Trihydroxy-5beta-24-oxocholestanoyl-CoA + NADH + H+ (R04812, EC 1.1.1.-). Catalysed by (3R)-3-hydroxyacyl-CoA dehydrogenase / 3a,7a,12a-trihydroxy-5b-cholest-24-enoyl-CoA hydratase / enoyl-CoA hydratase 2: Mfe2.
(4) 3alpha,7alpha,12alpha-Trihydroxy-5beta-24-oxocholestanoyl-CoA <=> Choloyl-CoA. Propanoyl-CoA + Choloyl-CoA <=> CoA + 3alpha,7alpha,12alpha-Trihydroxy-5beta-24-oxocholestanoyl-CoA (R03719, EC 2.3.1.176). Catalysed by sterol carrier protein 2: 135906164.
(5) New starting compound: (25S)-3alpha,7alpha-Dihydroxy-5beta-cholestanoyl-CoA <=> (24E)-3alpha,7alpha-Dihydroxy-5beta-cholest-24-enoyl-CoA. Reaction R08740. No gene is listed for this step.
(6) (24E)-3alpha,7alpha-Dihydroxy-5beta-cholest-24-enoyl-CoA <=> (24R,25R)-3alpha,7alpha,24-Trihydroxy-5beta-cholestanoyl-CoA. (24E)-3alpha,7alpha-Dihydroxy-5beta-cholest-24-enoyl-CoA + H2O <=> (24R,25R)-3alpha,7alpha,24-Trihydroxy-5beta-cholestanoyl-CoA (R04809, EC 4.2.1.107). Catalysed by (3R)-3-hydroxyacyl-CoA dehydrogenase / 3a,7a,12a-trihydroxy-5b-cholest-24-enoyl-CoA hydratase / enoyl-CoA hydratase 2: Mfe2.
(7) (24R,25R)-3alpha,7alpha,24-Trihydroxy-5beta-cholestanoyl-CoA <=> 3alpha,7alpha-Dihydroxy-5beta-24-oxocholestanoyl-CoA. (24R,25R)-3alpha,7alpha,24-Trihydroxy-5beta-cholestanoyl-CoA + NAD+ <=> 3alpha,7alpha-Dihydroxy-5beta-24-oxocholestanoyl-CoA + NADH + H+ (R04810, EC 1.1.1.-). Catalysed by (3R)-3-hydroxyacyl-CoA dehydrogenase / 3a,7a,12a-trihydroxy-5b-cholest-24-enoyl-CoA hydratase / enoyl-CoA hydratase 2: Mfe2.
(8) 3alpha,7alpha-Dihydroxy-5beta-24-oxocholestanoyl-CoA <=> Chenodeoxycholoyl-CoA. Propanoyl-CoA + Chenodeoxycholoyl-CoA <=> CoA + 3alpha,7alpha-Dihydroxy-5beta-24-oxocholestanoyl-CoA (R04811, EC 2.3.1.176). Catalysed by sterol carrier protein 2: 135906164.

[NAD biosynthesis, aspartate => quinolinate => NAD (module M00115, partly present)]
(1) L-Aspartate <=> Iminoaspartate. L-Aspartate + NAD+ <=> Iminoaspartate + NADH + H+ (R07410, EC 1.4.1.21). Catalysed by aspartate dehydrogenase: 139050561. Alternatively: L-Aspartate + NADP+ <=> Iminoaspartate + NADPH + H+ (R07407, EC 1.4.1.21). Catalysed by aspartate dehydrogenase: 139050561.
(2) Iminoaspartate <=> Quinolinate. Reaction R04292. No gene is listed for this step.
(3) Quinolinate <=> Nicotinate D-ribonucleotide. Reaction R03348 (135921087), as in step 7 of module M00912.
(4) Nicotinate D-ribonucleotide <=> Deamino-NAD+. Reaction R03005 (Nmnat), as in step 8 of module M00912.
(5) Deamino-NAD+ <=> NAD+. Reaction R00257 (Nadsyn), as in step 9 of module M00912.

[Adenine ribonucleotide degradation, AMP => Urate (module M00958, partly present)]
(1) AMP <=> IMP. AMP + H2O <=> IMP + Ammonia (R00181, EC 3.5.4.6). Catalysed by AMP deaminase: AMPdeam (135915788).
(2) IMP <=> Inosine. IMP + H2O <=> Inosine + Orthophosphate (R01126, EC 3.1.3.5). Catalysed by 5'-nucleotidase: 135903000, Nt5b (139054343); 5'-nucleotidase: 135899135, 135905456, 135905482, 135911276, 135911302, 135911305, 135912382, 135914802, 135921167, 135921169.
(3) From the substrate of step 1: AMP <=> Adenosine. AMP + H2O <=> Adenosine + Orthophosphate (R00183, EC 3.1.3.5). Catalysed by 5'-nucleotidase: 135903000, Nt5b; 5'-nucleotidase: 135899135, 135905456, 135905482, 135911276, 135911302, 135911305, 135912382, 135914802, 135921167, 135921169.
(4) Adenosine <=> Inosine. Adenosine + H2O <=> Inosine + Ammonia (R01560, EC 3.5.4.4). Catalysed by adenosine deaminase: 135898748, 135900696, 135905540, 135906094, 135912701, 135914309.
(5) Inosine <=> Hypoxanthine. Inosine + Orthophosphate <=> Hypoxanthine + alpha-D-Ribose 1-phosphate (R01863, EC 2.4.2.1). Catalysed by purine-nucleoside phosphorylase: 135915998.
(6) Hypoxanthine <=> Xanthine. Reaction R01768 or R01769. No gene is listed for this step.
(7) Xanthine <=> Urate. Reaction R02103 or R02107. No gene is listed for this step.

[Inositol phosphate metabolism, Ins(1,3,4,5)P4 => Ins(1,3,4)P3 => myo-inositol (module M00131, partly present)]
(1) 1D-myo-Inositol 1,3,4,5-tetrakisphosphate <=> 1D-myo-Inositol 1,3,4-trisphosphate. 1D-myo-Inositol 1,3,4,5-tetrakisphosphate + H2O <=> 1D-myo-Inositol 1,3,4-trisphosphate + Orthophosphate (R03430, EC 3.1.3.56). Catalysed by inositol polyphosphate 5-phosphatase INPP5J/K: 135904665.
(2) 1D-myo-Inositol 1,3,4-trisphosphate <=> D-myo-Inositol 3,4-bisphosphate. 1D-myo-Inositol 1,3,4-trisphosphate + H2O <=> D-myo-Inositol 3,4-bisphosphate + Orthophosphate (R03427, EC 3.1.3.57). Catalysed by inositol polyphosphate 1-phosphatase: Ipp (135917006).
(3) D-myo-Inositol 3,4-bisphosphate <=> 1D-myo-Inositol 3-phosphate. D-myo-Inositol 3,4-bisphosphate + H2O <=> 1D-myo-Inositol 3-phosphate + Orthophosphate (R04372, EC 3.1.3.66). Catalysed by inositol polyphosphate-4-phosphatase: 135902557.
(4) 1D-myo-Inositol 3-phosphate <=> myo-Inositol. 1D-myo-Inositol 3-phosphate + H2O <=> myo-Inositol + Orthophosphate (R01187, EC 3.1.3.25). Catalysed by myo-inositol-1(or 4)-monophosphatase: 135896706.
